Pathway: Proteasome - Methanosarcina sp. WWM596
KEGG pathway meq03050
Organism: Methanosarcina sp. WWM596 (Prokaryotes > Archaea > Methanobacteriota > Methanosarcina)
Genes are placed on KEGG's reference pathway by orthology. The organism may not use every step.
Class: Genetic Information Processing > Folding, sorting and degradation

[Genes]
  MSWHS_0596: Proteasome-activating AAA-ATPase (PAN), archaeal [K03420]
  MSWHS_2091: Proteasome-activating AAA-ATPase (PAN), archaeal [K03420]
  MSWHS_3070: Proteasome subunit alpha, archaeal [K03432; EC 3.4.25.1]
  MSWHS_0838: Proteasome subunit beta, archaeal [K03433; EC 3.4.25.1]
